A KEGG organism pathway
Organism: Pseudomonas xantholysinigenes (Prokaryotes > Bacteria > other Gammaproteobacteria > Pseudomonas)
The steps and any description are KEGG's general ones. This genome's genes are matched to them by orthology.
Only part of this genome's gene assignments is listed here. (part 2 of 2)

## Further reactions
Glycolate <=> Glyoxylate. Glycolate + Acceptor <=> Glyoxylate + Reduced acceptor (R00476, EC 1.1.99.14). Catalysed by glycolate dehydrogenase FAD-linked subunit: glcD; glycolate dehydrogenase FAD-binding subunit: glcE; glycolate dehydrogenase iron-sulfur subunit: glcF.
Glycolate <=> Glyoxylate. Glycolate + NAD+ <=> Glyoxylate + NADH + H+ (R00717, EC 1.1.1.29). Catalysed by glycerate dehydrogenase: HU772_020855.
Succinate <=> Succinyl-CoA. Succinyl-CoA + Acetate <=> Acetyl-CoA + Succinate (R10343, EC 2.8.3.18). Catalysed by succinyl-CoA:acetate CoA-transferase: HU772_024215.
Fumarate + Acetoacetate <=> 4-Fumarylacetoacetate. Acetoacetate + Fumarate <=> 4-Fumarylacetoacetate + H2O (R01364, EC 3.7.1.2). Catalysed by fumarylacetoacetase: fahA (HU772_004115).
(S)-Malate <=> Glyoxylate. (S)-Malate + CoA <=> Acetyl-CoA + H2O + Glyoxylate (R00472, EC 2.3.3.9). Catalysed by malate synthase: HU772_001910.
Pyruvate <=> Phosphoenolpyruvate. ATP + Pyruvate <=> ADP + Phosphoenolpyruvate (R00200, EC 2.7.1.40). Catalysed by pyruvate kinase: pyk (HU772_005000), pyk (HU772_016855).
Phosphonoacetaldehyde <=> Acetaldehyde. Phosphonoacetaldehyde + H2O <=> Acetaldehyde + Orthophosphate (R00747, EC 3.11.1.1). Catalysed by phosphonoacetaldehyde hydrolase: HU772_016015.
Pyruvate <=> Acetyl-CoA. Pyruvate + CoA + NAD+ <=> Acetyl-CoA + CO2 + NADH + H+ (R00209, EC 1.2.1.104). Catalysed by pyruvate dehydrogenase E1 component: aceE (HU772_001820), mdeB (HU772_004525), aceE (HU772_012390); dihydrolipoyl dehydrogenase: lpdA (HU772_016360), lpdA (HU772_017385), lpdA (HU772_024755); pyruvate dehydrogenase E2 component (dihydrolipoyllysine-residue acetyltransferase): aceF (HU772_001815).
Pyruvate + Succinate semialdehyde <=> 2,4-Dihydroxyhept-2-enedioate. Succinate semialdehyde + Pyruvate <=> 2,4-Dihydroxyhept-2-enedioate (R01647, EC 4.1.2.52). Catalysed by 4-hydroxy-2-oxoheptanedioate aldolase: hpaI (HU772_013395).
Succinate semialdehyde <=> Succinate. Succinate semialdehyde + NAD+ + H2O <=> Succinate + NADH + H+ (R00713, EC 1.2.1.16, 1.2.1.24). Catalysed by succinate-semialdehyde dehydrogenase / glutarate-semialdehyde dehydrogenase: gabD; succinate-semialdehyde dehydrogenase: HU772_013295.
Succinate semialdehyde <=> Succinate. Succinate semialdehyde + NADP+ + H2O <=> Succinate + NADPH + H+ (R00714, EC 1.2.1.16, 1.2.1.79). Catalysed by succinate-semialdehyde dehydrogenase / glutarate-semialdehyde dehydrogenase: gabD; succinate-semialdehyde dehydrogenase: HU772_013295.
(S)-3-Hydroxybutanoyl-CoA <=> Acetoacetyl-CoA. (S)-3-Hydroxybutanoyl-CoA + NADP+ <=> Acetoacetyl-CoA + NADPH + H+ (R01976, EC 1.1.1.157). Catalysed by 3-hydroxybutyryl-CoA dehydrogenase: paaC, HU772_014535.
L-Glutamate <=> L-Glutamine. 2 L-Glutamate + NADP+ <=> L-Glutamine + 2-Oxoglutarate + NADPH + H+ (R00114, EC 1.4.1.13). Catalysed by glutamate synthase (NADPH) large chain: gltB; glutamate synthase (NADPH) small chain: HU772_023220.
L-Glutamate <=> 2-Oxoglutarate. L-Glutamate + NAD+ + H2O <=> 2-Oxoglutarate + Ammonia + NADH + H+ (R00243, EC 1.4.1.2). Catalysed by glutamate dehydrogenase: HU772_007990.
2-Oxoglutarate <=> Succinyl-CoA. 2-Oxoglutarate + CoA + NAD+ <=> Succinyl-CoA + CO2 + NADH + H+ (R08549, EC 1.2.1.105). Catalysed by 2-oxoglutarate dehydrogenase E1 component: HU772_016370; dihydrolipoyl dehydrogenase: lpdA; 2-oxoglutarate dehydrogenase E2 component (dihydrolipoamide succinyltransferase): odhB (HU772_016365).
4-Aminobutanoate <=> Succinate semialdehyde. 4-Aminobutanoate + 2-Oxoglutarate <=> Succinate semialdehyde + L-Glutamate (R01648, EC 2.6.1.19). Catalysed by 5-aminovalerate/4-aminobutyrate aminotransferase: gabT.
L-Glutamate <=> L-Glutamyl-tRNA(Glu). tRNA(Glu) + L-Glutamate + ATP <=> L-Glutamyl-tRNA(Glu) + Diphosphate + AMP (R05578, EC 6.1.1.17). Catalysed by glutamyl-tRNA synthetase: gltX (HU772_007635).
L-Glutamyl-tRNA(Glu) <=> (S)-4-Amino-5-oxopentanoate. L-Glutamyl-tRNA(Glu) + NADPH + H+ <=> (S)-4-Amino-5-oxopentanoate + tRNA(Glu) + NADP+ (R04109, EC 1.2.1.70). Catalysed by glutamyl-tRNA reductase: hemA (HU772_021010).
(S)-4-Amino-5-oxopentanoate <=> 5-Aminolevulinate. 5-Aminolevulinate <=> (S)-4-Amino-5-oxopentanoate (R02272, EC 5.4.3.8). Catalysed by glutamate-1-semialdehyde 2,1-aminomutase: hemL (HU772_003135).
5-Aminolevulinate <=> Porphobilinogen. 2 5-Aminolevulinate <=> Porphobilinogen + 2 H2O (R00036, EC 4.2.1.24). Catalysed by porphobilinogen synthase: hemB (HU772_023995).
Porphobilinogen <=> Hydroxymethylbilane. 4 Porphobilinogen + H2O <=> Hydroxymethylbilane + 4 Ammonia (R00084, EC 2.5.1.61). Catalysed by hydroxymethylbilane synthase: hemC (HU772_000800).
Hydroxymethylbilane <=> Uroporphyrinogen III. Hydroxymethylbilane <=> Uroporphyrinogen III + H2O (R03165, EC 4.2.1.75). Catalysed by uroporphyrinogen-III synthase: HU772_000805.
Uroporphyrinogen III <=> Precorrin 2. 2 S-Adenosyl-L-methionine + Uroporphyrinogen III <=> 2 S-Adenosyl-L-homocysteine + Precorrin 2 (R03194, EC 2.1.1.107). Catalysed by uroporphyrin-III C-methyltransferase / precorrin-2 dehydrogenase / sirohydrochlorin ferrochelatase: cysG (HU772_010040); uroporphyrin-III C-methyltransferase: HU772_000810.
Precorrin 2 <=> Sirohydrochlorin. Precorrin 2 + NAD+ <=> Sirohydrochlorin + NADH + H+ (R03947, EC 1.3.1.76). Catalysed by uroporphyrin-III C-methyltransferase / precorrin-2 dehydrogenase / sirohydrochlorin ferrochelatase: cysG.
Isocitrate <=> Glyoxylate. Isocitrate <=> Succinate + Glyoxylate (R00479, EC 4.1.3.1). Catalysed by isocitrate/methylisocitrate lyase: aceA.
3-Phospho-D-glycerate <=> 3-Phosphonooxypyruvate. 3-Phospho-D-glycerate + NAD+ <=> 3-Phosphonooxypyruvate + NADH + H+ (R01513, EC 1.1.1.95). Catalysed by D-3-phosphoglycerate dehydrogenase / 2-oxoglutarate reductase: serA (HU772_023635).
D-Glyceraldehyde 3-phosphate <=> 3-Phospho-D-glycerate. D-Glyceraldehyde 3-phosphate + NADP+ + H2O <=> 3-Phospho-D-glycerate + NADPH + H+ (R01058, EC 1.2.1.9). Catalysed by glyceraldehyde-3-phosphate dehydrogenase (NADP+): HU772_012040.
D-Ribose 5-phosphate <=> 5-Phospho-alpha-D-ribose 1-diphosphate. ATP + D-Ribose 5-phosphate <=> AMP + 5-Phospho-alpha-D-ribose 1-diphosphate (R01049, EC 2.7.6.1). Catalysed by ribose-phosphate pyrophosphokinase: HU772_021045.
L-Lysine <=> N6-Hydroxy-L-lysine. L-Lysine + Oxygen + NADPH + H+ <=> N6-Hydroxy-L-lysine + NADP+ + H2O (R00448, EC 1.14.13.59). Catalysed by lysine N6-hydroxylase: HU772_013785.
N6-Hydroxy-L-lysine <=> N6-Acetyl-N6-hydroxy-L-lysine. Acetyl-CoA + N6-Hydroxy-L-lysine <=> CoA + N6-Acetyl-N6-hydroxy-L-lysine (R03168, EC 2.3.1.102). Catalysed by acetyl CoA:N6-hydroxylysine acetyl transferase: HU772_016555.
L-Serine <=> O-Acetyl-L-serine. L-Serine + Acetyl-CoA <=> O-Acetyl-L-serine + CoA (R00586, EC 2.3.1.30). Catalysed by serine O-acetyltransferase: cysE (HU772_020450), HU772_023940.
Hydrogen sulfide + O-Acetyl-L-serine <=> Acetate + L-Cysteine. O-Acetyl-L-serine + Hydrogen sulfide <=> L-Cysteine + Acetate (R00897, EC 2.5.1.47). Catalysed by cysteine synthase: cysK (HU772_017995).
L-Serine <=> 5,10-Methylenetetrahydromethanopterin. L-Serine + 5,6,7,8-Tetrahydromethanopterin <=> 5,10-Methylenetetrahydromethanopterin + Glycine + H2O (R09099, EC 2.1.2.1). Catalysed by glycine hydroxymethyltransferase: HU772_001730, HU772_021320.
2-Phospho-D-glycerate <=> 3-Phospho-D-glycerate (R01518, EC 5.4.2.12). Catalysed by 2,3-bisphosphoglycerate-independent phosphoglycerate mutase: gpmI (HU772_023125).
6-Phospho-D-gluconate <=> 6-Phospho-2-dehydro-D-gluconate. 6-Phospho-D-gluconate + NAD+ <=> 6-Phospho-2-dehydro-D-gluconate + NADH + H+ (R02032, EC 1.1.1.43). Catalysed by phosphogluconate 2-dehydrogenase: HU772_014480.
6-Phospho-D-gluconate <=> 6-Phospho-2-dehydro-D-gluconate. 6-Phospho-D-gluconate + NADP+ <=> 6-Phospho-2-dehydro-D-gluconate + NADPH + H+ (R02034, EC 1.1.1.43). Catalysed by phosphogluconate 2-dehydrogenase: HU772_014480.
alpha-D-Glucose 6-phosphate <=> beta-D-Fructose 6-phosphate (R02740, EC 5.3.1.9). Catalysed by glucose-6-phosphate isomerase: pgi.
Homogentisate <=> 4-Maleylacetoacetate. Homogentisate + Oxygen <=> 4-Maleylacetoacetate (R02519, EC 1.13.11.5). Catalysed by homogentisate 1,2-dioxygenase: hmgA (HU772_004110).
4-Maleylacetoacetate <=> 4-Fumarylacetoacetate (R03181, EC 5.2.1.2). Catalysed by maleylacetoacetate isomerase: maiA (HU772_004120).
4-Hydroxybenzoate <=> Phenol. 4-Hydroxybenzoate <=> Phenol + CO2 (R01238, EC 4.1.1.61). Catalysed by flavin prenyltransferase: ubiX (HU772_002950).
3,4-Dihydroxybenzoate <=> 3-Carboxy-cis,cis-muconate. 3,4-Dihydroxybenzoate + Oxygen <=> 3-Carboxy-cis,cis-muconate (R01631, EC 1.13.11.3). Catalysed by protocatechuate 3,4-dioxygenase, alpha subunit: pcaG (HU772_021460); protocatechuate 3,4-dioxygenase, beta subunit: pcaH (HU772_021465).
Formate <=> CO2. Formate + NAD+ <=> H+ + CO2 + NADH (R00519, EC 1.17.1.9). Catalysed by formate dehydrogenase major subunit: fdnG (HU772_002630), fdhF (HU772_008535); formate dehydrogenase iron-sulfur subunit: fdxH (HU772_002635), HU772_008530; formate dehydrogenase subunit delta: HU772_008540; formate dehydrogenase subunit gamma: HU772_002640, HU772_008525.
4-Hydroxybenzoate <=> 3,4-Dihydroxybenzoate. 4-Hydroxybenzoate + Oxygen + NADPH + H+ <=> 3,4-Dihydroxybenzoate + NADP+ + H2O (R01298, EC 1.14.13.2). Catalysed by p-hydroxybenzoate 3-monooxygenase: pobA (HU772_010985).
4-Hydroxybenzoate <=> 4-Hydroxybenzoyl-CoA. 4-Hydroxybenzoyl-CoA + H2O <=> 4-Hydroxybenzoate + CoA (R01301, EC 3.1.2.23). Catalysed by 4-hydroxybenzoyl-CoA thioesterase: ybgC (HU772_018415).
Methylamine <=> Formaldehyde. Methylamine + H2O + 2 Amicyanin <=> Formaldehyde + Ammonia + 2 Reduced amicyanin + 2 H+ (R00606, EC 1.4.9.1). Catalysed by quinohemoprotein amine dehydrogenase: peaA (HU772_012685); methylamine dehydrogenase light chain: HU772_009670; methylamine dehydrogenase heavy chain: HU772_009655.
Formaldehyde <=> Formate. Formaldehyde + NAD+ + H2O <=> Formate + NADH + H+ (R00604, EC 1.2.1.46). Catalysed by glutathione-independent formaldehyde dehydrogenase: fdhA (HU772_001760).
S-(Hydroxymethyl)glutathione <=> S-Formylglutathione. S-(Hydroxymethyl)glutathione + NAD+ <=> S-Formylglutathione + NADH + H+ (R06983, EC 1.1.1.284). Catalysed by S-(hydroxymethyl)glutathione dehydrogenase / alcohol dehydrogenase: HU772_018870.
S-Formylglutathione <=> Formate. S-Formylglutathione + H2O <=> Formate + Glutathione (R00527, EC 3.1.2.12). Catalysed by S-formylglutathione hydrolase: fghA (HU772_018865).
D-Gluconic acid <=> 6-Phospho-D-gluconate. ATP + D-Gluconic acid <=> ADP + 6-Phospho-D-gluconate (R01737, EC 2.7.1.12). Catalysed by gluconokinase: HU772_014285.
D-Gluconic acid <=> 2-Keto-D-gluconic acid. D-Gluconic acid + NADP+ <=> 2-Keto-D-gluconic acid + NADPH + H+ (R01739, EC 1.1.1.215). Catalysed by glyoxylate/hydroxypyruvate/2-ketogluconate reductase: HU772_004245.
2-Keto-D-gluconic acid <=> 6-Phospho-2-dehydro-D-gluconate. ATP + 2-Keto-D-gluconic acid <=> ADP + 6-Phospho-2-dehydro-D-gluconate (R02658, EC 2.7.1.13). Catalysed by dehydrogluconokinase: HU772_014490.
D-Gluconic acid <=> 2-Keto-D-gluconic acid. D-Gluconic acid + FAD <=> 2-Keto-D-gluconic acid + FADH2 (R01741, EC 1.1.99.3). Catalysed by gluconate 2-dehydrogenase alpha chain: HU772_014470; gluconate 2-dehydrogenase gamma chain: HU772_014475.
L-Aspartate 4-semialdehyde <=> (2S,4S)-4-Hydroxy-2,3,4,5-tetrahydrodipicolinate. L-Aspartate 4-semialdehyde + Pyruvate <=> (2S,4S)-4-Hydroxy-2,3,4,5-tetrahydrodipicolinate + H2O (R10147, EC 4.3.3.7). Catalysed by 4-hydroxy-tetrahydrodipicolinate synthase: HU772_011170, dapA (HU772_018250).
2-Oxohept-3-enedioate <=> 2,4-Dihydroxyhept-2-enedioate. 2-Oxohept-3-enedioate + H2O <=> 2,4-Dihydroxyhept-2-enedioate (R04132, EC 4.2.1.-). Catalysed by 2-oxo-hept-3-ene-1,7-dioate hydratase: hpaH (HU772_013390).
3-Hydroxypimeloyl-CoA <=> 3-Oxopimeloyl-CoA. 3-Hydroxypimeloyl-CoA + NAD+ <=> 3-Oxopimeloyl-CoA + NADH + H+ (R05305, EC 1.1.1.35). Catalysed by 3-hydroxyacyl-CoA dehydrogenase / enoyl-CoA hydratase / 3-hydroxybutyryl-CoA epimerase / enoyl-CoA isomerase: fadB.
3-Oxopimeloyl-CoA <=> Glutaryl-CoA. 3-Oxopimeloyl-CoA + CoA <=> Glutaryl-CoA + Acetyl-CoA (R05586, EC 2.3.1.16). Catalysed by acetyl-CoA acyltransferase: fadA.
Xanthine <=> Urate. Xanthine + NAD+ + H2O <=> Urate + NADH + H+ (R02103, EC 1.17.1.4). Catalysed by xanthine dehydrogenase small subunit: xdhA (HU772_016735); xanthine dehydrogenase large subunit: xdhB (HU772_016740).
5-Hydroxyisourate <=> 5-Hydroxy-2-oxo-4-ureido-2,5-dihydro-1H-imidazole-5-carboxylate. 5-Hydroxyisourate + H2O <=> 5-Hydroxy-2-oxo-4-ureido-2,5-dihydro-1H-imidazole-5-carboxylate (R06601, EC 3.5.2.17). Catalysed by 5-hydroxyisourate hydrolase: uraH (HU772_016770).
(S)-Allantoin <=> Allantoate. (S)-Allantoin + H2O <=> Allantoate (R02425, EC 3.5.2.5). Catalysed by allantoinase: puuE (HU772_016775).
Urea <=> HCO3- + Ammonia. Urea + 2 H2O <=> HCO3- + 2 Ammonia (R13420, EC 3.5.1.5). Catalysed by urease subunit alpha: ureC (HU772_014130); urease subunit beta: HU772_014135; urease subunit gamma: HU772_014140.
Ammonia <=> L-Glutamine. ATP + L-Glutamate + Ammonia <=> ADP + Orthophosphate + L-Glutamine (R00253, EC 6.3.1.2). Catalysed by glutamine synthetase: HU772_009910, HU772_013320, HU772_017360, HU772_017860, glnA (HU772_023080), HU772_023805, HU772_023810, HU772_024410.
(S)-Ureidoglycine <=> (S)-Ureidoglycolate. (S)-Ureidoglycine + H2O <=> (S)-Ureidoglycolate + Ammonia (R05554, EC 3.5.3.26). Catalysed by (S)-ureidoglycine aminohydrolase: HU772_014015.
(S)-Allantoin <=> (R)(-)-Allantoin (R03925, EC 5.1.99.3). Catalysed by allantoin racemase: HU772_016935.
Acrylic acid <=> Propenoyl-CoA. Acetyl-CoA + Acrylic acid <=> Acetate + Propenoyl-CoA (R05509, EC 2.8.3.12). Catalysed by glutaconate CoA-transferase, subunit A: HU772_005080; glutaconate CoA-transferase, subunit B: HU772_005085.
Acrylic acid <=> Acrylamide. Acrylic acid + Ammonia <=> Acrylamide + H2O (R05551, EC 3.5.1.4). Catalysed by amidase: HU772_015015.
3'-Phosphoadenylyl sulfate <=> Adenylyl sulfate. 3'-Phosphoadenylyl sulfate + H2O <=> Adenylyl sulfate + Orthophosphate (R00508, EC 3.1.3.7). Catalysed by 3'(2'), 5'-bisphosphate nucleotidase: cysQ (HU772_001200).
O-Succinyl-L-homoserine + Hydrogen sulfide <=> L-Homocysteine + Succinate (R01288, EC 2.5.1.-). Catalysed by O-succinylhomoserine sulfhydrylase: HU772_007770, HU772_009520.
Hydrogen sulfide <=> Polysulfide. n Hydrogen sulfide + n Quinone <=> Polysulfide + n Hydroquinone (R10152, EC 1.8.5.4). Catalysed by sulfide:quinone oxidoreductase: HU772_000040.
Thiosulfate <=> Sulfite. Thiosulfate + Cyanide ion <=> Sulfite + Thiocyanate (R01931, EC 2.8.1.1). Catalysed by thiosulfate/3-mercaptopyruvate sulfurtransferase: rhdA (HU772_022375), HU772_023430; thiosulfate sulfurtransferase: glpE (HU772_002145).
Carbamoyl phosphate <=> Ammonia + CO2. ATP + Ammonia + HCO3- <=> ADP + Carbamoyl phosphate + H2O (R00150, EC 2.7.2.2). Catalysed by carbamate kinase: arcC (HU772_019860).
D-Glucose 1-phosphate <=> UDP-glucose. UTP + D-Glucose 1-phosphate <=> Diphosphate + UDP-glucose (R00289, EC 2.7.7.9). Catalysed by UTP--glucose-1-phosphate uridylyltransferase: galU (HU772_010535).
UDP-glucose <=> UDP-glucuronate. UDP-glucose + H2O + 2 NAD+ <=> UDP-glucuronate + 2 NADH + 2 H+ (R00286, EC 1.1.1.22). Catalysed by UDPglucose 6-dehydrogenase: HU772_012140.
O-Phospho-L-serine <=> L-Serine. O-Phospho-L-serine + H2O <=> L-Serine + Orthophosphate (R00582, EC 3.1.3.3). Catalysed by phosphoserine phosphatase: serB (HU772_022390).
(R)-Lactate <=> Pyruvate. (R)-Lactate + NAD+ <=> Pyruvate + NADH + H+ (R00704, EC 1.1.1.28). Catalysed by D-lactate dehydrogenase: HU772_006175.
Ethanol <=> Acetaldehyde. Ethanol + NAD+ <=> Acetaldehyde + NADH + H+ (R00754, EC 1.1.1.1). Catalysed by S-(hydroxymethyl)glutathione dehydrogenase / alcohol dehydrogenase: HU772_018870; alcohol dehydrogenase: yiaY (HU772_012025).
D-Fructose 1-phosphate <=> Glycerone phosphate. D-Fructose 1-phosphate <=> Glycerone phosphate + D-Glyceraldehyde (R02568, EC 4.1.2.13). Catalysed by fructose-bisphosphate aldolase, class II: fba.
beta-D-Glucose <=> beta-D-Glucose 6-phosphate. ATP + beta-D-Glucose <=> ADP + beta-D-Glucose 6-phosphate (R01600, EC 2.7.1.2). Catalysed by glucokinase: HU772_019795.
alpha-D-Glucose <=> alpha-D-Glucose 6-phosphate. ATP + alpha-D-Glucose <=> ADP + alpha-D-Glucose 6-phosphate (R01786, EC 2.7.1.2). Catalysed by glucokinase: HU772_019795.
D-Glucose 1-phosphate <=> alpha-D-Glucose 6-phosphate (R00959, EC 5.4.2.2). Catalysed by phosphoglucomutase: pgm (HU772_013440); phosphomannomutase / phosphoglucomutase: HU772_024340.
Butanoyl-CoA <=> Crotonoyl-CoA. Butanoyl-CoA + NAD+ <=> Crotonoyl-CoA + NADH + H+ (R01171, EC 1.3.1.44). Catalysed by enoyl-[acyl-carrier protein] reductase / trans-2-enoyl-CoA reductase (NAD+): HU772_004030.
Butanoyl-CoA <=> Crotonoyl-CoA. Butanoyl-CoA + FAD <=> FADH2 + Crotonoyl-CoA (R01175, EC 1.3.8.1). Catalysed by butyryl-CoA dehydrogenase: HU772_015975.
Pyridoxamine <=> Pyridoxal. Pyridoxamine + H2O + Oxygen <=> Pyridoxal + Ammonia + Hydrogen peroxide (R01710, EC 1.4.3.5). Catalysed by pyridoxamine 5'-phosphate oxidase: pdxH (HU772_005840), HU772_015160.
Pyridoxine <=> Pyridoxal. Pyridoxine + Oxygen <=> Pyridoxal + Hydrogen peroxide (R01711, EC 1.4.3.5). Catalysed by pyridoxamine 5'-phosphate oxidase: pdxH, HU772_015160.
L-Homoserine <=> O-Phospho-L-homoserine. ATP + L-Homoserine <=> ADP + O-Phospho-L-homoserine (R01771, EC 2.7.1.39). Catalysed by homoserine kinase type II: HU772_000420.
O-Phospho-L-homoserine <=> L-Threonine. O-Phospho-L-homoserine + H2O <=> L-Threonine + Orthophosphate (R01466, EC 4.2.3.1). Catalysed by threonine synthase: thrC (HU772_019305).
L-Threonine <=> Glycine. L-Threonine <=> Glycine + Acetaldehyde (R00751, EC 4.1.2.48). Catalysed by threonine aldolase: HU772_001725.
L-Homoserine <=> L-Aspartate 4-semialdehyde. L-Homoserine + NAD+ <=> L-Aspartate 4-semialdehyde + NADH + H+ (R01773, EC 1.1.1.3). Catalysed by homoserine dehydrogenase: HU772_019310.
L-Homoserine <=> L-Aspartate 4-semialdehyde. L-Homoserine + NADP+ <=> L-Aspartate 4-semialdehyde + NADPH + H+ (R01775, EC 1.1.1.3). Catalysed by homoserine dehydrogenase: HU772_019310.
L-Homoserine <=> O-Succinyl-L-homoserine. Succinyl-CoA + L-Homoserine <=> CoA + O-Succinyl-L-homoserine (R01777, EC 2.3.1.46). Catalysed by homoserine O-acetyltransferase/O-succinyltransferase: HU772_023330.
4-Hydroxyphenylacetate <=> 3,4-Dihydroxyphenylacetate. 4-Hydroxyphenylacetate + Oxygen + NADH + H+ <=> 3,4-Dihydroxyphenylacetate + NAD+ + H2O (R02698, EC 1.14.14.9). Catalysed by 4-hydroxyphenylacetate 3-monooxygenase: HU772_018355; 4-hydroxyphenylacetate 3-monooxygenase: HU772_012305.
N-Succinyl-LL-2,6-diaminoheptanedioate <=> LL-2,6-Diaminoheptanedioate. N-Succinyl-LL-2,6-diaminoheptanedioate + H2O <=> Succinate + LL-2,6-Diaminoheptanedioate (R02734, EC 3.5.1.18). Catalysed by succinyl-diaminopimelate desuccinylase: dapE (HU772_019070).
LL-2,6-Diaminoheptanedioate <=> meso-2,6-Diaminoheptanedioate (R02735, EC 5.1.1.7). Catalysed by diaminopimelate epimerase: dapF (HU772_000735).
meso-2,6-Diaminoheptanedioate <=> L-Lysine. meso-2,6-Diaminoheptanedioate <=> L-Lysine + CO2 (R00451, EC 4.1.1.20). Catalysed by diaminopimelate decarboxylase: lysA (HU772_000740), lysA (HU772_016180).
L-Fuculose 1-phosphate <=> (S)-Lactaldehyde + Glycerone phosphate. L-Fuculose 1-phosphate <=> Glycerone phosphate + (S)-Lactaldehyde (R02262, EC 4.1.2.17). Catalysed by L-fuculose-phosphate aldolase: HU772_011175.
D-Fructose <=> D-Fructose 1-phosphate. Protein N(pi)-phospho-L-histidine + D-Fructose <=> Protein histidine + D-Fructose 1-phosphate (R03232, EC 2.7.1.202). Catalysed by fructose PTS system EIIBC or EIIC component: HU772_020700.
2-Carboxy-2,5-dihydro-5-oxofuran-2-acetate <=> 3-Carboxy-cis,cis-muconate (R03307, EC 5.5.1.2). Catalysed by 3-carboxy-cis,cis-muconate cycloisomerase: HU772_005100.
2-Carboxy-2,5-dihydro-5-oxofuran-2-acetate <=> 2-Oxo-2,3-dihydrofuran-5-acetate. 2-Carboxy-2,5-dihydro-5-oxofuran-2-acetate <=> 2-Oxo-2,3-dihydrofuran-5-acetate + CO2 (R03470, EC 4.1.1.44). Catalysed by 4-carboxymuconolactone decarboxylase: pcaC (HU772_005110), HU772_020170.
3-Hydroxy-3-(4-methylpent-3-en-1-yl)glutaryl-CoA <=> 7-Methyl-3-oxo-6-octenoyl-CoA. 3-Hydroxy-3-(4-methylpent-3-en-1-yl)glutaryl-CoA <=> 7-Methyl-3-oxo-6-octenoyl-CoA + Acetate (R08090, EC 4.1.3.4). Catalysed by hydroxymethylglutaryl-CoA lyase: HU772_013085.
7-Methyl-3-oxo-6-octenoyl-CoA <=> 5-Methylhex-4-enoyl-CoA + Acetyl-CoA. 7-Methyl-3-oxo-6-octenoyl-CoA + CoA <=> 5-Methylhex-4-enoyl-CoA + Acetyl-CoA (R08091, EC 2.3.1.16). Catalysed by acetyl-CoA acyltransferase: fadA.
(2E)-5-Methylhexa-2,4-dienoyl-CoA <=> 3-Hydroxy-5-methylhex-4-enoyl-CoA. (2E)-5-Methylhexa-2,4-dienoyl-CoA + H2O <=> 3-Hydroxy-5-methylhex-4-enoyl-CoA (R08093, EC 4.2.1.17). Catalysed by enoyl-CoA hydratase: HU772_012545, HU772_015970; 3-hydroxyacyl-CoA dehydrogenase / enoyl-CoA hydratase / 3-hydroxybutyryl-CoA epimerase / enoyl-CoA isomerase: fadB.
3-Hydroxy-5-methylhex-4-enoyl-CoA <=> 5-Methyl-3-oxo-4-hexenoyl-CoA. 3-Hydroxy-5-methylhex-4-enoyl-CoA + NAD+ <=> 5-Methyl-3-oxo-4-hexenoyl-CoA + NADH + H+ (R08094, EC 1.1.1.35). Catalysed by 3-hydroxyacyl-CoA dehydrogenase / enoyl-CoA hydratase / 3-hydroxybutyryl-CoA epimerase / enoyl-CoA isomerase: fadB.
5-Methyl-3-oxo-4-hexenoyl-CoA <=> 3-Methylcrotonyl-CoA. 5-Methyl-3-oxo-4-hexenoyl-CoA + CoA <=> 3-Methylcrotonyl-CoA + Acetyl-CoA (R08095, EC 2.3.1.16). Catalysed by acetyl-CoA acyltransferase: fadA.
2-Aminoethylphosphonate <=> Phosphonoacetaldehyde. 2-Aminoethylphosphonate + Pyruvate <=> Phosphonoacetaldehyde + L-Alanine (R04152, EC 2.6.1.37). Catalysed by 2-aminoethylphosphonate-pyruvate transaminase: HU772_016010.
O-Phospho-L-serine <=> 3-Phosphonooxypyruvate. O-Phospho-L-serine + 2-Oxoglutarate <=> 3-Phosphonooxypyruvate + L-Glutamate (R04173, EC 2.6.1.52). Catalysed by phosphoserine aminotransferase: serC (HU772_006785).
2,3,4,5-Tetrahydrodipicolinate <=> (2S,4S)-4-Hydroxy-2,3,4,5-tetrahydrodipicolinate. 2,3,4,5-Tetrahydrodipicolinate + NAD+ + H2O <=> (2S,4S)-4-Hydroxy-2,3,4,5-tetrahydrodipicolinate + NADH + H+ (R04198, EC 1.17.1.8). Catalysed by 4-hydroxy-tetrahydrodipicolinate reductase: dapB (HU772_003435).
2,3,4,5-Tetrahydrodipicolinate <=> (2S,4S)-4-Hydroxy-2,3,4,5-tetrahydrodipicolinate. 2,3,4,5-Tetrahydrodipicolinate + NADP+ + H2O <=> (2S,4S)-4-Hydroxy-2,3,4,5-tetrahydrodipicolinate + NADPH + H+ (R04199, EC 1.17.1.8). Catalysed by 4-hydroxy-tetrahydrodipicolinate reductase: dapB.
2,3,4,5-Tetrahydrodipicolinate <=> N-Succinyl-2-L-amino-6-oxoheptanedioate. Succinyl-CoA + 2,3,4,5-Tetrahydrodipicolinate + H2O <=> CoA + N-Succinyl-2-L-amino-6-oxoheptanedioate (R04365, EC 2.3.1.117). Catalysed by 2,3,4,5-tetrahydropyridine-2,6-dicarboxylate N-succinyltransferase: dapD (HU772_019035).
N-Succinyl-LL-2,6-diaminoheptanedioate <=> N-Succinyl-2-L-amino-6-oxoheptanedioate. N-Succinyl-LL-2,6-diaminoheptanedioate + 2-Oxoglutarate <=> N-Succinyl-2-L-amino-6-oxoheptanedioate + L-Glutamate (R04475, EC 2.6.1.17). Catalysed by acetylornithine/N-succinyldiaminopimelate aminotransferase: HU772_001990; N-succinyldiaminopimelate aminotransferase: dapC (HU772_019005).
trans-3-Chloro-2-propene-1-ol <=> trans-3-Chloroallyl aldehyde. trans-3-Chloro-2-propene-1-ol + NAD+ <=> trans-3-Chloroallyl aldehyde + NADH + H+ (R05233, EC 1.1.1.1). Catalysed by S-(hydroxymethyl)glutathione dehydrogenase / alcohol dehydrogenase: HU772_018870; alcohol dehydrogenase: yiaY.
cis-3-Chloro-2-propene-1-ol <=> cis-3-Chloroallyl aldehyde. cis-3-Chloro-2-propene-1-ol + NAD+ <=> cis-3-Chloroallyl aldehyde + NADH + H+ (R05234, EC 1.1.1.1). Catalysed by S-(hydroxymethyl)glutathione dehydrogenase / alcohol dehydrogenase: HU772_018870; alcohol dehydrogenase: yiaY.
Phenylacetaldehyde <=> Phenylacetic acid. Phenylacetaldehyde + NAD+ + H2O <=> Phenylacetic acid + NADH + H+ (R02536, EC 1.2.1.39). Catalysed by phenylacetaldehyde dehydrogenase: HU772_012300, HU772_012690.
Benzoylacetyl-CoA <=> Benzoyl-CoA. Benzoylacetyl-CoA + CoA <=> Benzoyl-CoA + Acetyl-CoA (R05506, EC 2.3.1.16). Catalysed by acetyl-CoA acyltransferase: fadA.
1-Hydroxymethylnaphthalene <=> 1-Naphthaldehyde. 1-Hydroxymethylnaphthalene + NAD+ <=> 1-Naphthaldehyde + NADH + H+ (R06917, EC 1.1.1.1). Catalysed by S-(hydroxymethyl)glutathione dehydrogenase / alcohol dehydrogenase: HU772_018870; alcohol dehydrogenase: yiaY.
(2-Naphthyl)methanol <=> 2-Naphthaldehyde. (2-Naphthyl)methanol + NAD+ <=> 2-Naphthaldehyde + NADH + H+ (R06927, EC 1.1.1.1). Catalysed by S-(hydroxymethyl)glutathione dehydrogenase / alcohol dehydrogenase: HU772_018870; alcohol dehydrogenase: yiaY.
2-Phenylacetamide <=> Phenylacetic acid. 2-Phenylacetamide + H2O <=> Phenylacetic acid + Ammonia (R02540, EC 3.5.1.4). Catalysed by amidase: HU772_015015.
Benzamide <=> Benzoate. Benzamide + H2O <=> Benzoate + Ammonia (R05590, EC 3.5.1.4). Catalysed by amidase: HU772_015015.
Trinitrotoluene <=> 4-Hydroxylamino-2,6-dinitrotoluene. Trinitrotoluene + 2 NADPH + 2 H+ <=> 4-Hydroxylamino-2,6-dinitrotoluene + 2 NADP+ + H2O (R08014, EC 1.-.-.-). Catalysed by nitroreductase / dihydropteridine reductase: nfsB (HU772_014735); N-ethylmaleimide reductase: HU772_012015, HU772_014945.
Trinitrotoluene <=> 4-Hydroxylamino-2,6-dinitrotoluene. Trinitrotoluene + 2 NADH + 2 H+ <=> 4-Hydroxylamino-2,6-dinitrotoluene + 2 NAD+ + H2O (R08017, EC 1.-.-.-). Catalysed by nitroreductase / dihydropteridine reductase: nfsB; N-ethylmaleimide reductase: HU772_012015, HU772_014945.
Trinitrotoluene <=> 2-Hydroxylamino-4,6-dinitrotoluene. Trinitrotoluene + 2 NADH + 2 H+ <=> 2-Hydroxylamino-4,6-dinitrotoluene + 2 NAD+ + H2O (R08042, EC 1.-.-.-). Catalysed by nitroreductase / dihydropteridine reductase: nfsB; N-ethylmaleimide reductase: HU772_012015, HU772_014945.
L-Fucose <=> L-Fucono-1,5-lactone. L-Fucose + NAD+ <=> L-Fucono-1,5-lactone + NADH + H+ (R08926, EC 1.1.1.122). Catalysed by D-threo-aldose 1-dehydrogenase: HU772_015580.
Ethanol <=> Acetaldehyde. Ethanol + Ubiquinone <=> Acetaldehyde + Ubiquinol (R09479, EC 1.1.5.5). Catalysed by alcohol dehydrogenase (quinone), cytochrome c subunit: HU772_014465, HU772_015615.
(R)-Lactate <=> Methylglyoxal. (R)-Lactate <=> Methylglyoxal + H2O (R09796, EC 4.2.1.130). Catalysed by D-lactate dehydratase / protein deglycase: hchA (HU772_013190).
Methanesulfonic acid <=> Sulfite. Methanesulfonic acid + Reduced FMN + Oxygen <=> FMN + Sulfite + H2O + Formaldehyde (R10206, EC 1.14.14.34, 1.14.14.5). Catalysed by FMN reductase: msuE (HU772_013880), ssuE (HU772_023900); alkanesulfonate monooxygenase: ssuD (HU772_023890).
3,24-Dioxocholest-4-en-26-oyl-CoA <=> 3-Oxochol-4-en-24-oyl-CoA. 3,24-Dioxocholest-4-en-26-oyl-CoA + CoA <=> 3-Oxochol-4-en-24-oyl-CoA + Propanoyl-CoA (R13467, EC 2.3.1.16). Catalysed by acetyl-CoA acyltransferase: fadA.
3,22-Dioxochol-4-en-24-oyl-CoA <=> 3-Oxopregnene-20-carboxyl-CoA. 3,22-Dioxochol-4-en-24-oyl-CoA + CoA <=> 3-Oxopregnene-20-carboxyl-CoA + Acetyl-CoA (R13471, EC 2.3.1.16). Catalysed by acetyl-CoA acyltransferase: fadA.
3-[(3aS,4S,5R,7aS)-5-Hydroxy-7a-methyl-1-oxooctahydro-1H-inden-4-yl]-3-oxopropanoyl-CoA <=> (3aS,4S,5R,7aS)-5-Hydroxy-7a-methyl-1-oxooctahydro-1H-indene-4-carboxyl-CoA + Acetyl-CoA. 3-[(3aS,4S,5R,7aS)-5-Hydroxy-7a-methyl-1-oxooctahydro-1H-inden-4-yl]-3-oxopropanoyl-CoA + CoA <=> (3aS,4S,5R,7aS)-5-Hydroxy-7a-methyl-1-oxooctahydro-1H-indene-4-carboxyl-CoA + Acetyl-CoA (R13479, EC 2.3.1.16). Catalysed by acetyl-CoA acyltransferase: fadA.
9-Carboxy-6-methyl-3,7-dioxononanoyl-CoA <=> 7-Carboxy-4-methyl-5-oxoheptanoyl-CoA. 9-Carboxy-6-methyl-3,7-dioxononanoyl-CoA + CoA <=> 7-Carboxy-4-methyl-5-oxoheptanoyl-CoA + Acetyl-CoA (R13483, EC 2.3.1.16). Catalysed by acetyl-CoA acyltransferase: fadA.
Guanidine <=> Carboxyguanidine. ATP + Guanidine + HCO3- <=> ADP + Orthophosphate + Carboxyguanidine (R13626, EC 6.3.4.26). Catalysed by urea/guanidine carboxylase: HU772_013545.

## Other genes on the map
fdx (HU772_020415): ISC system 2Fe-2S type ferredoxin [K04755]

This pathway is Microbial metabolism in diverse environments - Pseudomonas xantholysinigenes.
KEGG pathway pxn01120

## Modules complete in this genome
Pentose phosphate pathway (Pentose phosphate cycle) (M00004)
Pentose phosphate pathway, oxidative phase, glucose-6P => ribulose-5P (M00006)
Pentose phosphate pathway, non-oxidative phase, fructose-6P => ribose-5P (M00007)
Entner-Doudoroff pathway, glucose-6P => glyceraldehyde-3P + pyruvate (M00008)
Assimilatory sulfate reduction, sulfate => H2S (M00176)
Homoprotocatechuate degradation, homoprotocatechuate => 2-oxohept-3-enedioate (M00533)
Lysine degradation, bacteria, L-lysine => glutarate => succinate/acetyl-CoA (M00957)
Methylcitrate cycle (M00982)

## Related pathways
Glycolysis / Gluconeogenesis; Citrate cycle (TCA cycle); Pentose phosphate pathway; Fructose and mannose metabolism; Ascorbate and aldarate metabolism; Purine metabolism; Glycine, serine and threonine metabolism; Lysine biosynthesis; Lysine degradation; Tyrosine metabolism; Phenylalanine metabolism; Benzoate degradation; Phosphonate and phosphinate metabolism; Inositol phosphate metabolism; Pyruvate metabolism; Dioxin degradation; Xylene degradation; Chloroalkane and chloroalkene degradation; Naphthalene degradation; Aminobenzoate degradation; Glyoxylate and dicarboxylate metabolism; Nitrotoluene degradation; Styrene degradation; Methane metabolism; Carbon fixation by Calvin cycle; Other carbon fixation pathways; Vitamin B6 metabolism; Nicotinate and nicotinamide metabolism; Atrazine degradation; Pinene, camphor and geraniol degradation; Nitrogen metabolism; Sulfur metabolism; Caprolactam degradation
